A KEGG organism pathway
Organism: Corallococcus macrosporus HW-1 (Prokaryotes > Bacteria > Myxococcota > Corallococcus) (part 2 of 2)
Genes are placed on KEGG's reference pathway by orthology. The organism may not use every step.

[Reaction sequence 15 (genes listed for only part of it)]
3) 3-Ketoglutaryl-[acp] methyl ester => 3-Hydroxyglutaryl-[acp] methyl ester. 3-Ketoglutaryl-[acp] methyl ester + NADPH + H+ <=> 3-Hydroxyglutaryl-[acp] methyl ester + NADP+ (R10116, EC 1.1.1.100). Catalysed by 3-oxoacyl-[acyl-carrier protein] reductase: LILAB_04135, LILAB_07680, LILAB_10140, LILAB_29975, LILAB_31800.
4) 3-Hydroxyglutaryl-[acp] methyl ester => Enoylglutaryl-[acp] methyl ester. 3-Hydroxyglutaryl-[acp] methyl ester <=> Enoylglutaryl-[acp] methyl ester + H2O (R10117, EC 4.2.1.59). Catalysed by 3-hydroxyacyl-[acyl-carrier-protein] dehydratase: LILAB_31575.
5) Enoylglutaryl-[acp] methyl ester => Glutaryl-[acp] methyl ester. Reaction R10118. No gene is listed for this step.
6) Glutaryl-[acp] methyl ester => 3-Ketopimeloyl-[acp] methyl ester. Glutaryl-[acp] methyl ester + Malonyl-[acyl-carrier protein] <=> 3-Ketopimeloyl-[acp] methyl ester + CO2 + Acyl-carrier protein (R10119, EC 2.3.1.179, 2.3.1.41). Catalysed by 3-oxoacyl-[acyl-carrier-protein] synthase I: LILAB_07435, LILAB_08340, LILAB_09060, LILAB_10210, LILAB_11685, LILAB_13470, LILAB_14990, LILAB_33270; 3-oxoacyl-[acyl-carrier-protein] synthase II: LILAB_16950, LILAB_29655, LILAB_31790.
7) 3-Ketopimeloyl-[acp] methyl ester => 3-Hydroxypimeloyl-[acp] methyl ester. 3-Ketopimeloyl-[acp] methyl ester + NADPH + H+ <=> 3-Hydroxypimeloyl-[acp] methyl ester + NADP+ (R10120, EC 1.1.1.100). Catalysed by 3-oxoacyl-[acyl-carrier protein] reductase: LILAB_04135, LILAB_07680, LILAB_10140, LILAB_29975, LILAB_31800.
8) 3-Hydroxypimeloyl-[acp] methyl ester => Enoylpimeloyl-[acp] methyl ester. 3-Hydroxypimeloyl-[acp] methyl ester <=> Enoylpimeloyl-[acp] methyl ester + H2O (R10121, EC 4.2.1.59). Catalysed by 3-hydroxyacyl-[acyl-carrier-protein] dehydratase: LILAB_31575.
9) Enoylpimeloyl-[acp] methyl ester => Pimeloyl-[acyl-carrier protein] methyl ester. Reaction R10122. No gene is listed for this step.
10) Pimeloyl-[acyl-carrier protein] methyl ester => Pimeloyl-[acyl-carrier protein]. Reaction R09725. No gene is listed for this step.

[Reaction sequence 16 (genes listed for only part of it)]
1) L-Glutamyl-tRNA(Glu) => (S)-4-Amino-5-oxopentanoate. Reaction R04109 (hemA), as in step 2 of reaction sequence 1.
2) (S)-4-Amino-5-oxopentanoate => 5-Aminolevulinate. Reaction R02272 (LILAB_06720), as in step 3 of reaction sequence 1.
3) 5-Aminolevulinate => Porphobilinogen. Reaction R00036 (LILAB_28680), as in step 4 of reaction sequence 1.
4) Porphobilinogen => Hydroxymethylbilane. Reaction R00084 (LILAB_20960), as in step 5 of reaction sequence 1.
5) Hydroxymethylbilane => Uroporphyrinogen III. Reaction R03165 (LILAB_20965), as in step 6 of reaction sequence 1.
6) Uroporphyrinogen III => Precorrin 2. 2 S-Adenosyl-L-methionine + Uroporphyrinogen III <=> 2 S-Adenosyl-L-homocysteine + Precorrin 2 (R03194, EC 2.1.1.107). Catalysed by uroporphyrin-III C-methyltransferase: LILAB_19390.
7) Precorrin 2 => Sirohydrochlorin. Precorrin 2 + NAD+ <=> Sirohydrochlorin + NADH + H+ (R03947, EC 1.3.1.76). Catalysed by precorrin-2 dehydrogenase: LILAB_19395.
8) Sirohydrochlorin => Siroheme. Reaction R02864. No gene is listed for this step.

[Reaction sequence 17 (genes listed for only part of it)]
1) L-Tryptophan => L-Formylkynurenine. L-Tryptophan + Oxygen <=> L-Formylkynurenine (R00678, EC 1.13.11.11). Catalysed by tryptophan 2,3-dioxygenase: LILAB_05135, LILAB_09350.
2) L-Formylkynurenine => L-Kynurenine. Reaction R01959. No gene is listed for this step.
3) L-Kynurenine => 3-Hydroxy-L-kynurenine. L-Kynurenine + Oxygen + NADPH + H+ <=> 3-Hydroxy-L-kynurenine + NADP+ + H2O (R01960, EC 1.14.13.9). Catalysed by kynurenine 3-monooxygenase: LILAB_04130.
4) 3-Hydroxy-L-kynurenine => 3-Hydroxyanthranilate. 3-Hydroxy-L-kynurenine + H2O <=> 3-Hydroxyanthranilate + L-Alanine (R02668, EC 3.7.1.3). Catalysed by kynureninase: LILAB_04125.
5) 3-Hydroxyanthranilate => 2-Amino-3-carboxymuconate semialdehyde. 3-Hydroxyanthranilate + Oxygen <=> 2-Amino-3-carboxymuconate semialdehyde (R02665, EC 1.13.11.6). Catalysed by 3-hydroxyanthranilate 3,4-dioxygenase: LILAB_04115.
6) 2-Amino-3-carboxymuconate semialdehyde => Quinolinate. Quinolinate + H2O <=> 2-Amino-3-carboxymuconate semialdehyde (R04293). Non-enzymatic.
7) Quinolinate => Nicotinate D-ribonucleotide. Reaction R03348 (LILAB_30425), as in step 3 of reaction sequence 3.
8) Nicotinate D-ribonucleotide => Deamino-NAD+. Reaction R03005 (LILAB_29070), as in step 4 of reaction sequence 3.
9) Deamino-NAD+ => NAD+. Reaction R00257 (LILAB_12210), as in step 5 of reaction sequence 3.

[Reaction sequence 18]
1) L-Glutamine => Carbamoyl phosphate. 2 ATP + L-Glutamine + HCO3- + H2O <=> 2 ADP + Orthophosphate + L-Glutamate + Carbamoyl phosphate (R00575, EC 6.3.5.5). Catalysed by carbamoyl-phosphate synthase large subunit: LILAB_24715; carbamoyl-phosphate synthase small subunit: LILAB_25535.
2) Carbamoyl phosphate => N-Carbamoyl-L-aspartate. Carbamoyl phosphate + L-Aspartate <=> Orthophosphate + N-Carbamoyl-L-aspartate (R01397, EC 2.1.3.2). Catalysed by aspartate carbamoyltransferase catalytic subunit: LILAB_25525.
3) N-Carbamoyl-L-aspartate => (S)-Dihydroorotate. (S)-Dihydroorotate + H2O <=> N-Carbamoyl-L-aspartate (R01993, EC 3.5.2.3). Catalysed by dihydroorotase: LILAB_25530.
4) (S)-Dihydroorotate => Orotate. (S)-Dihydroorotate + Quinone <=> Orotate + Hydroquinone (R01868, EC 1.3.5.2). Catalysed by dihydroorotate dehydrogenase: LILAB_22890.
5) Orotate + 5-Phospho-alpha-D-ribose 1-diphosphate => Orotidine 5'-phosphate. Orotidine 5'-phosphate + Diphosphate <=> Orotate + 5-Phospho-alpha-D-ribose 1-diphosphate (R01870, EC 2.4.2.10). Catalysed by orotate phosphoribosyltransferase: LILAB_31105.
6) Orotidine 5'-phosphate => UMP. Orotidine 5'-phosphate <=> UMP + CO2 (R00965, EC 4.1.1.23). Catalysed by orotidine-5'-phosphate decarboxylase: LILAB_16720.

[Reaction sequence 19 (genes listed for only part of it)]
1) Sulfur-carrier protein => Adenylyl-[sulfur-carrier protein]. Reaction R07459. No gene is listed for this step.
2) Adenylyl-[sulfur-carrier protein] => Thiocarboxy-[sulfur-carrier protein]. Reaction R07461. No gene is listed for this step.
3) New starting compound: Glycine => Iminoglycine. Glycine + Oxygen <=> Iminoglycine + Hydrogen peroxide (R07463, EC 1.4.3.19). Catalysed by glycine oxidase: LILAB_29295, LILAB_30750, LILAB_34835.
4) 1-Deoxy-D-xylulose 5-phosphate + Iminoglycine + Thiocarboxy-[sulfur-carrier protein] => 2-[(2R,5Z)-2-Carboxy-4-methylthiazol-5(2H)-ylidene]ethyl phosphate. 1-Deoxy-D-xylulose 5-phosphate + Iminoglycine + Thiocarboxy-[sulfur-carrier protein] <=> 2-[(2R,5Z)-2-Carboxy-4-methylthiazol-5(2H)-ylidene]ethyl phosphate + Sulfur-carrier protein + 2 H2O (R10247, EC 2.8.1.10). Catalysed by thiazole synthase: thiG (LILAB_24120).
5) 2-[(2R,5Z)-2-Carboxy-4-methylthiazol-5(2H)-ylidene]ethyl phosphate => 2-(2-Carboxy-4-methylthiazol-5-yl)ethyl phosphate. Reaction R09977. No gene is listed for this step.
6) New starting compound: Aminoimidazole ribotide => 4-Amino-2-methyl-5-(phosphooxymethyl)pyrimidine. Aminoimidazole ribotide + S-Adenosyl-L-methionine <=> 4-Amino-2-methyl-5-(phosphooxymethyl)pyrimidine + 5'-Deoxyadenosine + L-Methionine + Formate + CO (R03472, EC 4.1.99.17). Catalysed by phosphomethylpyrimidine synthase: LILAB_29315.
7) 4-Amino-2-methyl-5-(phosphooxymethyl)pyrimidine => 4-Amino-5-hydroxymethyl-2-methylpyrimidine diphosphate. ATP + 4-Amino-2-methyl-5-(phosphooxymethyl)pyrimidine <=> ADP + 4-Amino-5-hydroxymethyl-2-methylpyrimidine diphosphate (R04509, EC 2.7.4.7). Catalysed by hydroxymethylpyrimidine/phosphomethylpyrimidine kinase: LILAB_19145, LILAB_33365.
8) 4-Amino-5-hydroxymethyl-2-methylpyrimidine diphosphate + 2-(2-Carboxy-4-methylthiazol-5-yl)ethyl phosphate => Thiamin monophosphate. 4-Amino-5-hydroxymethyl-2-methylpyrimidine diphosphate + 2-(2-Carboxy-4-methylthiazol-5-yl)ethyl phosphate <=> Thiamin monophosphate + Diphosphate + CO2 (R10712, EC 2.5.1.3). Catalysed by thiamine-phosphate pyrophosphorylase: LILAB_24115, LILAB_33375.
9) Thiamin monophosphate => Thiamin diphosphate. ATP + Thiamin monophosphate <=> ADP + Thiamin diphosphate (R00617, EC 2.7.4.16). Catalysed by thiamine-monophosphate kinase: LILAB_12975.

[Reaction sequence 20 (genes listed for only part of it)]
1) D-Erythrose 4-phosphate <=> 4-Phospho-D-erythronate. Reaction R01825. No gene is listed for this step.
2) 4-Phospho-D-erythronate <=> 2-Oxo-3-hydroxy-4-phosphobutanoate. Reaction R04210. No gene is listed for this step.
3) 2-Oxo-3-hydroxy-4-phosphobutanoate <=> O-Phospho-4-hydroxy-L-threonine. O-Phospho-4-hydroxy-L-threonine + 2-Oxoglutarate <=> 2-Oxo-3-hydroxy-4-phosphobutanoate + L-Glutamate (R05085, EC 2.6.1.52). Catalysed by phosphoserine aminotransferase: LILAB_32660.
4) O-Phospho-4-hydroxy-L-threonine => 2-Amino-3-oxo-4-phosphonooxybutyrate. O-Phospho-4-hydroxy-L-threonine + NAD+ <=> 2-Amino-3-oxo-4-phosphonooxybutyrate + NADH + H+ (R05681, EC 1.1.1.262). Catalysed by 4-hydroxythreonine-4-phosphate dehydrogenase: LILAB_06355.
5) 2-Amino-3-oxo-4-phosphonooxybutyrate => 3-Amino-2-oxopropyl phosphate. 2-Amino-3-oxo-4-phosphonooxybutyrate <=> 3-Amino-2-oxopropyl phosphate + CO2 (R07406, EC 1.1.1.262). Catalysed by 4-hydroxythreonine-4-phosphate dehydrogenase: LILAB_06355.
6) 3-Amino-2-oxopropyl phosphate => Pyridoxine phosphate. 3-Amino-2-oxopropyl phosphate + 1-Deoxy-D-xylulose 5-phosphate <=> Pyridoxine phosphate + Orthophosphate + 2 H2O (R05838, EC 2.6.99.2). Catalysed by pyridoxine 5-phosphate synthase: LILAB_29885.
7) Pyridoxine phosphate => Pyridoxal phosphate. Pyridoxine phosphate + Oxygen <=> Hydrogen peroxide + Pyridoxal phosphate (R00278, EC 1.4.3.5). Catalysed by pyridoxamine 5'-phosphate oxidase: LILAB_02305.

[Further reactions]
  2-Methoxy-6-all-trans-polyprenyl-1,4-benzoquinol => 5-Methoxy-2-methyl-3-(all-trans-polyprenyl)benzene-1,4-diol. S-Adenosyl-L-methionine + 2-Methoxy-6-all-trans-polyprenyl-1,4-benzoquinol <=> S-Adenosyl-L-homocysteine + 5-Methoxy-2-methyl-3-(all-trans-polyprenyl)benzene-1,4-diol (R09737, EC 2.1.1.201). Catalysed by demethylmenaquinone methyltransferase / 2-methoxy-6-polyprenyl-1,4-benzoquinol methylase: LILAB_25595.
  Cob(II)yrinate a,c diamide => Adenosyl cobyrinate a,c diamide. 2 ATP + 2 Cob(II)yrinate a,c diamide + [Reduced NADPH---hemoprotein reductase] <=> 2 Triphosphate + 2 Adenosyl cobyrinate a,c diamide + [Oxidized NADPH---hemoprotein reductase] (R12184, EC 2.5.1.17). Catalysed by cob(I)alamin adenosyltransferase: LILAB_16560.
  3-Methoxy-4-hydroxy-5-polyprenylbenzoate => 2-Polyprenyl-6-methoxyphenol. 3-Methoxy-4-hydroxy-5-polyprenylbenzoate <=> 2-Polyprenyl-6-methoxyphenol + CO2 (R08772, EC 4.1.1.130). Catalysed by 4-hydroxy-3-methoxy-5-polyprenylbenzoate decarboxylase: LILAB_03045, LILAB_09150.
  D-Fructose 6-phosphate => D-Mannose 6-phosphate. D-Mannose 6-phosphate <=> D-Fructose 6-phosphate (R00772, EC 5.3.1.8). Catalysed by mannose-6-phosphate isomerase: LILAB_25490.
  D-Mannose 1-phosphate => GDP-mannose. GTP + D-Mannose 1-phosphate <=> Diphosphate + GDP-mannose (R00885, EC 2.7.7.13). Catalysed by mannose-1-phosphate guanylyltransferase: LILAB_17975.
  6-(Hydroxymethyl)-7,8-dihydropterin => Dihydropteroate. 6-(Hydroxymethyl)-7,8-dihydropterin + 4-Aminobenzoate <=> Dihydropteroate + H2O (R03066, EC 2.5.1.15). Catalysed by dihydropteroate synthase: LILAB_29895.
  6-Hydroxymethyl-7,8-dihydropterin diphosphate => Dihydropteroate. 6-Hydroxymethyl-7,8-dihydropterin diphosphate + 4-Aminobenzoate <=> Diphosphate + Dihydropteroate (R03067, EC 2.5.1.15). Catalysed by dihydropteroate synthase: LILAB_29895.
  Dihydropteroate => Dihydrofolate. ATP + Dihydropteroate + L-Glutamate <=> ADP + Orthophosphate + Dihydrofolate (R02237, EC 6.3.2.12, 6.3.2.17). Catalysed by dihydrofolate synthase / folylpolyglutamate synthase: LILAB_21225.
  Dihydrofolate <=> Tetrahydrofolate. Tetrahydrofolate + NAD+ <=> Dihydrofolate + NADH + H+ (R00936, EC 1.5.1.3). Catalysed by dihydrofolate reductase: LILAB_16550.
  Dihydrofolate <=> Tetrahydrofolate. Tetrahydrofolate + NADP+ <=> Dihydrofolate + NADPH + H+ (R00939, EC 1.5.1.3). Catalysed by dihydrofolate reductase: LILAB_16550.
  D-Glucose 1-phosphate => UDP-glucose. UTP + D-Glucose 1-phosphate <=> Diphosphate + UDP-glucose (R00289, EC 2.7.7.9). Catalysed by UTP--glucose-1-phosphate uridylyltransferase: LILAB_01610.
  UDP-glucose => UDP-glucuronate. UDP-glucose + H2O + 2 NAD+ <=> UDP-glucuronate + 2 NADH + 2 H+ (R00286, EC 1.1.1.22). Catalysed by UDPglucose 6-dehydrogenase: LILAB_00500, LILAB_03385.
  3-Aminopropanal => beta-Alanine. 3-Aminopropanal + NAD+ + H2O <=> beta-Alanine + NADH + H+ (R00904, EC 1.2.1.3). Catalysed by aldehyde dehydrogenase (NAD+): LILAB_05690, LILAB_05695, LILAB_11495.
  8-Amino-7-(carboxyamino)nonanoate => Dethiobiotin. 8-Amino-7-(carboxyamino)nonanoate + ATP <=> Dethiobiotin + ADP + Orthophosphate (R12934, EC 6.3.3.3). Catalysed by dethiobiotin synthetase: LILAB_02430.
  7,8-Dihydroneopterin 3'-triphosphate => 7,8-Dihydroneopterin. 7,8-Dihydroneopterin 3'-triphosphate + 3 H2O <=> 7,8-Dihydroneopterin + 3 Orthophosphate (R04620, EC 3.1.3.1). Catalysed by alkaline phosphatase D: LILAB_01820.
  4-Amino-4-deoxychorismate => 4-Aminobenzoate. 4-Amino-4-deoxychorismate <=> 4-Aminobenzoate + Pyruvate (R05553, EC 4.1.3.38). Catalysed by 4-amino-4-deoxychorismate lyase: LILAB_00795.
  Heme => Heme O. Heme + H2O + trans,trans-Farnesyl diphosphate <=> Heme O + Diphosphate (R07411, EC 2.5.1.141). Catalysed by heme o synthase: LILAB_34425.
  Heme O => Heme A. Heme O + H2O + 2 Acceptor <=> Heme A + 2 Reduced acceptor (R07412, EC 1.17.99.9). Catalysed by heme a synthase: LILAB_05840.
  GTP => 7,8-Dihydroneopterin 3'-triphosphate. GTP + H2O <=> 7,8-Dihydroneopterin 3'-triphosphate + Formate (R00424, EC 3.5.4.16). Catalysed by GTP cyclohydrolase IA: folE (LILAB_22505).
  7,8-Dihydroneopterin 3'-triphosphate => 6-Pyruvoyltetrahydropterin. 7,8-Dihydroneopterin 3'-triphosphate <=> 6-Pyruvoyltetrahydropterin + Triphosphate (R04286, EC 4.2.3.12). Catalysed by 6-pyruvoyltetrahydropterin/6-carboxytetrahydropterin synthase: LILAB_12130.
  4-Methyl-5-(2-phosphooxyethyl)thiazole + 4-Amino-5-hydroxymethyl-2-methylpyrimidine diphosphate => Thiamin monophosphate. 4-Amino-5-hydroxymethyl-2-methylpyrimidine diphosphate + 4-Methyl-5-(2-phosphooxyethyl)thiazole <=> Diphosphate + Thiamin monophosphate (R03223, EC 2.5.1.3). Catalysed by thiamine-phosphate pyrophosphorylase: LILAB_24115, LILAB_33375.
  NAD+ => NADP+. ATP + NAD+ <=> ADP + NADP+ (R00104, EC 2.7.1.23). Catalysed by NAD+ kinase: LILAB_34645.
  Dihydrofolate <=> Folate. Dihydrofolate + NAD+ <=> Folate + NADH + H+ (R02235, EC 1.5.1.3). Catalysed by dihydrofolate reductase: LILAB_16550.
  Folate => Tetrahydrofolate. Tetrahydrofolate + 2 NAD+ <=> Folate + 2 NADH + 2 H+ (R00937, EC 1.5.1.3). Catalysed by dihydrofolate reductase: LILAB_16550.
  Tetrahydrofolate <=> THF-L-glutamate. ATP + Tetrahydrofolate + L-Glutamate <=> ADP + Orthophosphate + THF-L-glutamate (R00942, EC 6.3.2.17). Catalysed by dihydrofolate synthase / folylpolyglutamate synthase: LILAB_21225.
  Folate => Tetrahydrofolate. Tetrahydrofolate + 2 NADP+ <=> Folate + 2 NADPH + 2 H+ (R00940, EC 1.5.1.3). Catalysed by dihydrofolate reductase: LILAB_16550.
  Dihydrofolate <=> Folate. Dihydrofolate + NADP+ <=> Folate + NADPH + H+ (R02236, EC 1.5.1.3). Catalysed by dihydrofolate reductase: LILAB_16550.
  UDP-glucuronate <=> UDP-D-galacturonate (R01385, EC 5.1.3.6). Catalysed by UDP-glucuronate 4-epimerase: LILAB_28080.
  4-Amino-5-hydroxymethyl-2-methylpyrimidine => 4-Amino-2-methyl-5-(phosphooxymethyl)pyrimidine. ATP + 4-Amino-5-hydroxymethyl-2-methylpyrimidine <=> ADP + 4-Amino-2-methyl-5-(phosphooxymethyl)pyrimidine (R03471, EC 2.7.1.49). Catalysed by hydroxymethylpyrimidine/phosphomethylpyrimidine kinase: LILAB_19145, LILAB_33365.
  Enzyme N6-(dihydrolipoyl)lysine <=> Enzyme N6-(lipoyl)lysine. Enzyme N6-(dihydrolipoyl)lysine + NAD+ <=> Enzyme N6-(lipoyl)lysine + NADH + H+ (R07618, EC 1.8.1.4). Catalysed by dihydrolipoyl dehydrogenase: LILAB_29235.
  L-Methionine => S-Adenosyl-L-methionine. Orthophosphate + Diphosphate + S-Adenosyl-L-methionine <=> ATP + L-Methionine + H2O (R00177, EC 2.5.1.6). Catalysed by S-adenosylmethionine synthetase: LILAB_13895.
  Nicotinate => Nicotinate D-ribonucleotide. Nicotinate D-ribonucleotide + Diphosphate + ADP + Orthophosphate <=> Nicotinate + 5-Phospho-alpha-D-ribose 1-diphosphate + ATP + H2O + H+ (R01724, EC 6.3.4.21). Catalysed by nicotinate phosphoribosyltransferase: LILAB_10570, LILAB_35350.
  Cob(I)alamin => Cobamide coenzyme. ATP + Cob(I)alamin <=> Triphosphate + Cobamide coenzyme (R01492, EC 2.5.1.17). Catalysed by cob(I)alamin adenosyltransferase: LILAB_16560.
  Biopterin => Tetrahydrobiopterin. Tetrahydrobiopterin + 2 NADP+ <=> Biopterin + 2 NADPH + 2 H+ (R01812, EC 1.5.1.33). Catalysed by pteridine reductase: LILAB_12085.
  3-(4-Hydroxyphenyl)pyruvate => Homogentisate. 3-(4-Hydroxyphenyl)pyruvate + Oxygen <=> Homogentisate + CO2 (R02521, EC 1.13.11.27). Catalysed by 4-hydroxyphenylpyruvate dioxygenase: LILAB_21625.
  L-Cysteine => [Enzyme]-S-sulfanylcysteine. [Enzyme]-cysteine + L-Cysteine <=> [Enzyme]-S-sulfanylcysteine + L-Alanine (R07460, EC 2.8.1.7). Catalysed by cysteine desulfurase: LILAB_22655, LILAB_32910.
  Biopterin => 7,8-Dihydrobiopterin. 7,8-Dihydrobiopterin + NADP+ <=> Biopterin + NADPH + H+ (R12644, EC 1.5.1.33). Catalysed by pteridine reductase: LILAB_12085.
  7,8-Dihydrobiopterin => Tetrahydrobiopterin. Tetrahydrobiopterin + NADP+ <=> 7,8-Dihydrobiopterin + NADPH + H+ (R11765, EC 1.5.1.3, 1.5.1.33). Catalysed by dihydrofolate reductase: LILAB_16550; pteridine reductase: LILAB_12085.
  THF-polyglutamate <=> THF-polyglutamate. ATP + THF-polyglutamate(n) + L-Glutamate <=> ADP + Orthophosphate + THF-polyglutamate(n+1) (R04241, EC 6.3.2.17). Catalysed by dihydrofolate synthase / folylpolyglutamate synthase: LILAB_21225.

[Other genes on the map]
  LILAB_16645: 2-amino-4-hydroxy-6-hydroxymethyldihydropteridine pyrophosphokinase [K00950; EC 2.7.6.3]

The pathway described above: Biosynthesis of cofactors - Corallococcus macrosporus HW-1
KEGG pathway mfu01240

[Modules complete in this genome]
  Adenine ribonucleotide biosynthesis, IMP => ADP,ATP (M00049)
  Pyrimidine ribonucleotide biosynthesis, UMP => UDP/UTP,CDP/CTP (M00052)
  C1-unit interconversion, prokaryotes (M00140)
  NAD biosynthesis, aspartate => quinolinate => NAD (M00115)
  Glutathione biosynthesis, glutamate => glutathione (M00118)
  Pantothenate biosynthesis, valine/L-aspartate => pantothenate (M00119)
  Coenzyme A biosynthesis, pantothenate => CoA (M00120)
  Heme biosynthesis, plants and bacteria, glutamate => heme (M00121)
  Biotin biosynthesis, pimeloyl-ACP/CoA => biotin (M00123)
  Lipoic acid biosynthesis, plants and bacteria, octanoyl-ACP => dihydrolipoyl-E2/H (M00881)
  Molybdenum cofactor biosynthesis, GTP => molybdenum cofactor (M00880)
